Valine, leucine, and isoleucine metabolism in Lactiplantibacillus plantarum WCFS1
Subsystem of CA2 (SystemsBioinformatics/pub-data), a genome-scale metabolic model of Lactiplantibacillus plantarum WCFS1. It holds 8 reactions and 2 genes.
The model file names no subsystems; reactions are grouped by the subsystem or pathway that their identifiers have in BiGG, VMH, KEGG or MetaCyc, so a group may be only a fragment of its pathway.

1. 2-aceto-2-hydroxybutanoate synthase, EC 2.2.1.6
   H+ + Pyruvate + 2-Oxobutanoate => CO2 + (S)-2-Aceto-2-hydroxybutanoate  (cytosol)
   Genes: lp_1005
   Note: RHEA: 27654;27655;27656;27657
BioCyc: META:ACETOOHBUTSYN-RXN
MetaNetX (MNX) Equation: MNXR76182
KEGG Reaction: R08648

2. Ketol-acid reductoisomerase (2-Acetolactate), EC 1.1.1.86
   H+ + NADPH + (S)-2-Aceto-2-hydroxybutanoate <=> NADP+ + (R)-2,3-Dihydroxy-3-methylpentanoate  (cytosol)
   Note: BioCyc: META:ACETOOHBUTREDUCTOISOM-RXN;META:RXN-16062
BioPath Reaction: RXN01320
MetaNetX (MNX) Equation: MNXR72831
RHEA: 13493;13494;13495;13496
UniPathway Reaction: UER00056

3. Dihydroxy-acid dehydratase (2,3-dihydroxy-3-methylpentanoate), EC 4.2.1.9
   (R)-2,3-Dihydroxy-3-methylpentanoate => H2O + (S)-3-Methyl-2-oxopentanoate  (cytosol)
   Note: BioCyc: META:DIHYDROXYMETVALDEHYDRAT-RXN
BioPath Reaction: RXN00766
MetaNetX (MNX) Equation: MNXR1536
KEGG Reaction: R05070
RHEA: 27694;27695;27696;27697
UniPathway Reaction: UCR05070;UER00057

4. Isoleucine transaminase, EC 2.6.1.42
   2-Oxoglutarate + L-Isoleucine <=> L-Glutamate + (S)-3-Methyl-2-oxopentanoate  (cytosol)
   Genes: lp_2390
   Note: BioCyc: META:BRANCHED-CHAINAMINOTRANSFERILEU-RXN
MetaNetX (MNX) Equation: MNXR31743
KEGG Reaction: R02199
RHEA: 24801;24802;24803;24804
UniPathway Reaction: UCR02199;UER00058

5. Leucine transaminase, EC 2.6.1.67
   2-Oxoglutarate + L-Leucine <=> L-Glutamate + 4-Methyl-2-oxopentanoate  (cytosol)
   Genes: lp_2390
   Note: BioCyc: META:BRANCHED-CHAINAMINOTRANSFERLEU-RXN
MetaNetX (MNX) Equation: MNXR31792
KEGG Reaction: R01090
RHEA: 18321;18322;18323;18324
UniPathway Reaction: UCR01090;UER00073;UER00857

6. Valine transaminase, EC 2.6.1.6
   2-Oxoglutarate + L-Valine <=> L-Glutamate + 3-Methyl-2-oxobutanoate  (cytosol)
   Genes: lp_2390
   Note: BioCyc: META:BRANCHED-CHAINAMINOTRANSFERVAL-RXN
MetaNetX (MNX) Equation: MNXR32586
KEGG Reaction: R01214
RHEA: 24813;24814;24815;24816
UniPathway Reaction: UCR01214;UER00062

7. Valine dehydrogenase, EC 1.4.1.23, 1.4.1.9
   H2O + NAD+ + L-Valine <=> Ammonium + H+ + NADH + 3-Methyl-2-oxobutanoate  (cytosol)

8. Acetolactate synthase, EC 2.2.1.6
   H+ + 2 Pyruvate => CO2 + (S)-2-Acetolactate  (cytosol)
   Genes: lp_1005
   Note: BioCyc: META:ACETOLACTSYN-RXN
MetaNetX (MNX) Equation: MNXR68259
KEGG Reaction: R00226
RHEA: 25249;25250;25251;25252
UniPathway Reaction: UCR00226;UER00677